Valine, leucine, and isoleucine metabolism in Neisseria mucosa C102
Subsystem of EMBL GEMs Neisseria mucosa C102, a genome-scale metabolic model of Neisseria mucosa C102. It holds 17 reactions and 13 genes.
The model file names no subsystems; reactions are grouped by the subsystem or pathway that their identifiers have in BiGG, VMH, KEGG or MetaCyc, so a group may be only a fragment of its pathway.

- (R)-2,3-Dihydroxy-3-methylbutanoate → 3-Methyl-2-oxobutanoate + H2O in the cytosol. Dihydroxy-acid dehydratase (2,3-dihydroxy-3-methylbutanoate) (EC 4.2.1.9), encoded by WP_003746398.1.
- 3-Methyl-2-oxobutanoate + Acetyl-CoA + H2O → 3-Carboxy-3-hydroxy-4-methylpentanoate + CoA + H+ in the cytosol. 2-isopropylmalate synthase (EC 2.3.3.13), encoded by WP_003746532.1.
- 2-Isopropylmaleate + H2O ⇌ 3-Carboxy-3-hydroxy-4-methylpentanoate in the cytosol. 2-isopropylmalate hydratase (EC 4.2.1.33), encoded by WP_003746610.1 or (WP_003746604.1 and WP_003746610.1).
- 2-Oxoglutarate + L-Valine ⇌ 3-Methyl-2-oxobutanoate + L-Glutamate in the cytosol. Valine transaminase (EC 2.6.1.6), encoded by WP_036493516.1.
- 3-Methyl-2-oxobutanoate + L-Alanine → Pyruvate + L-Valine in the cytosol. Valine-pyruvate aminotransferase (EC 2.6.1.66), encoded by WP_003749117.1.
- 2-Oxobutanoate + H+ + Pyruvate → (S)-2-Aceto-2-hydroxybutanoate + CO2 in the cytosol. 2-aceto-2-hydroxybutanoate synthase (EC 2.2.1.6), encoded by WP_003748480.1 and WP_003748481.1.
- (S)-2-Aceto-2-hydroxybutanoate + H+ + NADPH ⇌ (R)-2,3-Dihydroxy-3-methylpentanoate + NADP+ in the cytosol. Ketol-acid reductoisomerase (2-Acetolactate) (EC 1.1.1.86), encoded by WP_003748477.1.
- (R)-2,3-Dihydroxy-3-methylpentanoate → (S)-3-Methyl-2-oxopentanoate + H2O in the cytosol. Dihydroxy-acid dehydratase (2,3-dihydroxy-3-methylpentanoate) (EC 4.2.1.9), encoded by WP_003746398.1.
- 2-Oxoglutarate + L-Isoleucine ⇌ (S)-3-Methyl-2-oxopentanoate + L-Glutamate in the cytosol. Isoleucine transaminase (EC 2.6.1.42), encoded by WP_036493516.1.
- 2-Oxoglutarate + L-Leucine ⇌ 4-Methyl-2-oxopentanoate + L-Glutamate in the cytosol. Leucine transaminase (EC 2.6.1.67), encoded by WP_036493516.1.
- 4-Methyl-2-oxopentanoate + L-Glutamate → 2-Oxoglutarate + L-Leucine in the cytosol. Leucine transaminase (irreversible) (EC 2.6.1.67), encoded by WP_003747563.1.
- H+ + 2 Pyruvate → (S)-2-Acetolactate + CO2 in the cytosol. Acetolactate synthase (EC 2.2.1.6), encoded by WP_003748480.1 and WP_003748481.1.
- (R)-2,3-Dihydroxy-3-methylbutanoate + NADP+ ⇌ (S)-2-Acetolactate + H+ + NADPH in the cytosol. Ketol-acid reductoisomerase (2,3-dihydroxy-3-methylbutanoate) (EC 1.1.1.86), encoded by WP_003748477.1.
- 3-Carboxy-2-hydroxy-4-methylpentanoate + NAD+ → 3-Carboxy-4-methyl-2-oxopentanoate + H+ + NADH in the cytosol. 3-isopropylmalate dehydrogenase (EC 1.1.1.85), encoded by WP_003746596.1.
- 3-Carboxy-4-methyl-2-oxopentanoate + H+ → 4-Methyl-2-oxopentanoate + CO2 in the cytosol. 2-Oxo-4-methyl-3-carboxypentanoate decarboxylation (EC 1.1.1.85), spontaneous (no gene).
- 3-Carboxy-2-hydroxy-4-methylpentanoate ⇌ 2-Isopropylmaleate + H2O in the cytosol. 3-isopropylmalate dehydratase (EC 4.2.1.33), encoded by WP_003746610.1 or (WP_003746604.1 and WP_003746610.1).
- L-Threonine → 2-Oxobutanoate + Ammonium in the cytosol. L-threonine deaminase (EC 4.3.1.19), encoded by WP_003746790.1 or WP_003748892.1.

Genes: WP_003748480.1, WP_003748481.1, WP_003746398.1, WP_036493516.1, WP_003746596.1, WP_003746610.1, WP_003746604.1, WP_003746532.1, WP_003748477.1, WP_003747563.1, WP_003746790.1, WP_003748892.1, WP_003749117.1